Nonribosomal peptide structures - Peptoniphilus sp. GNH
KEGG pathway amei01054
Organism: Peptoniphilus sp. GNH (Prokaryotes > Bacteria > other Bacillota > Peptoniphilus)
Derived from the reference map by orthology, which does not show that the pathway is active here.
Class: Metabolism > Metabolism of terpenoids and polyketides

## Genes
  LV469_06575: amino acid racemase [K01779; EC 5.1.1.13]
